One subsystem of SRR9206387.asm1 (Gibbons-Lab/2021_microbiome_course_data), a genome-scale metabolic model of an organism or community that the file does not name: 15 reactions and 7 genes.
The model file names no subsystems; reactions are grouped by the subsystem or pathway that their identifiers have in BiGG, VMH, KEGG or MetaCyc, so a group may be only a fragment of its pathway.

reaction | equation | compartment | EC | gene rule | PMID
Ampicilin  transport out via proton antiport TtgABC system  cytoplasmexternal | Ampicillin [cytosol] + H+ [periplasm] -> Ampicillin [extracellular space] + H+ [cytosol] | several | - | k141_44_12 or (k141_26_56 and k141_26_57 and k141_72_82) | -
Ampicilin  transport out via proton antiport TtgABC system  periplasmexternal | Ampicillin [periplasm] + H+ [periplasm] -> Ampicillin [extracellular space] + H+ [cytosol] | several | - | k141_44_12 or (k141_26_56 and k141_26_57 and k141_72_82) | -
Chloramphenicol extrusion | Chloramphenicol [cytosol] + H+ [periplasm] -> Chloramphenicol [extracellular space] + H+ [cytosol] | several | - | k141_44_12 or (k141_26_56 and k141_26_57 and k141_72_82) | -
Chloramphenicol extrusion via ABC system | ATP [cytosol] + Chloramphenicol [cytosol] + H2O [cytosol] -> ADP [cytosol] + Chloramphenicol [extracellular space] + H+ [cytosol] + Phosphate [cytosol] | several | - | k141_48_141 | -
Formaldehyde extrusion pump | Formaldehyde [cytosol] + H+ [periplasm] -> Formaldehyde [extracellular space] + H+ [cytosol] | several | - | k141_15_16 and k141_58_63 | -
Indole transport out via proton antiport  cytosolexternal | H+ [periplasm] + Indole [cytosol] -> H+ [cytosol] + Indole [extracellular space] | several | - | k141_44_12 or (k141_26_56 and k141_26_57 and k141_72_82) | -
Indole transport out via proton antiport  periplasmexternal | H+ [periplasm] + Indole [periplasm] -> H+ [cytosol] + Indole [extracellular space] | several | - | k141_44_12 or (k141_26_56 and k141_26_57 and k141_72_82) | -
M xylene  transport out via proton antiport  cytosolexternal | H+ [periplasm] + M-Xylene [cytosol] -> H+ [cytosol] + M-Xylene [extracellular space] | several | - | k141_44_12 or (k141_26_56 and k141_26_57 and k141_72_82) | -
M xylene transport out via proton antiport  periplasmexternal | H+ [periplasm] + M-Xylene [periplasm] -> H+ [cytosol] + M-Xylene [extracellular space] | several | - | k141_44_12 or (k141_26_56 and k141_26_57 and k141_72_82) | -
Phenylethanol extrusiont via ABC system | ATP [cytosol] + H2O [cytosol] + Phenylethyl alcohol [cytosol] -> ADP [cytosol] + H+ [cytosol] + Phenylethyl alcohol [extracellular space] + Phosphate [cytosol] | several | - | k141_48_141 | -
P xylene  transport out via proton antiport  cytosolexternal | H+ [periplasm] + P-methyltoluene [cytosol] -> H+ [cytosol] + P-methyltoluene [extracellular space] | several | - | k141_44_12 or (k141_26_56 and k141_26_57 and k141_72_82) | -
P xylene transport out via proton antiport  periplasmexternal | H+ [periplasm] + P-methyltoluene [periplasm] -> H+ [cytosol] + P-methyltoluene [extracellular space] | several | - | k141_44_12 or (k141_26_56 and k141_26_57 and k141_72_82) | -
Toluene  transport out via proton antiport  cytosolexternal | H+ [periplasm] + Toluene [cytosol] -> H+ [cytosol] + Toluene [extracellular space] | several | - | k141_44_12 or (k141_26_56 and k141_26_57 and k141_72_82) | -
Toluene transport out via proton antiport  periplasmexternal | H+ [periplasm] + Toluene [periplasm] -> H+ [cytosol] + Toluene [extracellular space] | several | - | k141_44_12 or (k141_26_56 and k141_26_57 and k141_72_82) | -
Tetracycline transport via TtgABC  system | H+ [periplasm] + Tetracycline [cytosol] -> H+ [cytosol] + Tetracycline [extracellular space] | several | - | k141_44_12 or (k141_26_56 and k141_26_57 and k141_72_82) | -

Subsystem: Transport, solvent extrusion